A KEGG organism pathway
Organism: Pseudonocardia sp. AL041005-10 (Prokaryotes > Bacteria > Actinomycetota > Pseudonocardia)
Projected from a reference pathway through KEGG orthologs, so not all of it need apply to this organism.

Reaction sequence 1 (genes listed for only part of it):
1) GTP => 2,5-Diamino-6-(5-phospho-D-ribosylamino)pyrimidin-4(3H)-one. GTP + 4 H2O <=> Formate + 2,5-Diamino-6-(5-phospho-D-ribosylamino)pyrimidin-4(3H)-one + 2 Orthophosphate (R00425, EC 3.5.4.25). Catalysed by GTP cyclohydrolase II: WY02_20180; 3,4-dihydroxy 2-butanone 4-phosphate synthase / GTP cyclohydrolase II: WY02_03860, WY02_09240, WY02_20180.
2) 2,5-Diamino-6-(5-phospho-D-ribosylamino)pyrimidin-4(3H)-one => 5-Amino-6-(5'-phosphoribosylamino)uracil. 2,5-Diamino-6-(5-phospho-D-ribosylamino)pyrimidin-4(3H)-one + H2O <=> 5-Amino-6-(5'-phosphoribosylamino)uracil + Ammonia (R03459, EC 3.5.4.26). Catalysed by diaminohydroxyphosphoribosylaminopyrimidine deaminase / 5-amino-6-(5-phosphoribosylamino)uracil reductase: WY02_03870.
3) 5-Amino-6-(5'-phosphoribosylamino)uracil => 5-Amino-6-(5'-phospho-D-ribitylamino)uracil. 5-Amino-6-(5'-phospho-D-ribitylamino)uracil + NADP+ <=> 5-Amino-6-(5'-phosphoribosylamino)uracil + NADPH + H+ (R03458, EC 1.1.1.193). Catalysed by diaminohydroxyphosphoribosylaminopyrimidine deaminase / 5-amino-6-(5-phosphoribosylamino)uracil reductase: WY02_03870.
4) 5-Amino-6-(5'-phospho-D-ribitylamino)uracil => 5-Amino-6-(1-D-ribitylamino)uracil. Reaction R07280. No gene is listed for this step.
5) New starting compound: D-Ribulose 5-phosphate => L-3,4-Dihydroxybutan-2-one 4-phosphate. D-Ribulose 5-phosphate <=> L-3,4-Dihydroxybutan-2-one 4-phosphate + Formate (R07281, EC 4.1.99.12). Catalysed by 3,4-dihydroxy 2-butanone 4-phosphate synthase / GTP cyclohydrolase II: WY02_03860, WY02_09240, WY02_20180.
6) 5-Amino-6-(1-D-ribitylamino)uracil + L-3,4-Dihydroxybutan-2-one 4-phosphate => 6,7-Dimethyl-8-(D-ribityl)lumazine. 5-Amino-6-(1-D-ribitylamino)uracil + L-3,4-Dihydroxybutan-2-one 4-phosphate <=> 6,7-Dimethyl-8-(D-ribityl)lumazine + 2 H2O + Orthophosphate (R04457, EC 2.5.1.78). Catalysed by 6,7-dimethyl-8-ribityllumazine synthase: WY02_03855.
7) 6,7-Dimethyl-8-(D-ribityl)lumazine => Riboflavin. 2 6,7-Dimethyl-8-(D-ribityl)lumazine <=> Riboflavin + 5-Amino-6-(1-D-ribitylamino)uracil (R00066, EC 2.5.1.9). Catalysed by riboflavin synthase: WY02_03865.
8) Riboflavin => FMN. ATP + Riboflavin <=> ADP + FMN (R00549, EC 2.7.1.26). Catalysed by riboflavin kinase / FMN adenylyltransferase: WY02_09460, WY02_24460.
9) FMN => FAD. ATP + FMN <=> Diphosphate + FAD (R00161, EC 2.7.7.2). Catalysed by riboflavin kinase / FMN adenylyltransferase: WY02_09460, WY02_24460.

Further reactions:
- Dimethylallyl phosphate + Reduced FMN => Prenylated FMNH2. Dimethylallyl phosphate + Reduced FMN <=> Prenylated FMNH2 + Orthophosphate (R11225, EC 2.5.1.129). Catalysed by flavin prenyltransferase: WY02_08280, WY02_18985.
- FMN => Reduced FMN. Reduced FMN + NADP+ <=> FMN + NADPH + H+ (R05706, EC 1.5.1.38). Catalysed by FMN reductase: WY02_13580, WY02_28045, WY02_14085.

Compounds on the reference map, across all species:
FAD; GTP; FMN; D-Ribulose 5-phosphate; Dimethylallyl diphosphate; Riboflavin; Ribitol; Reduced riboflavin; 5-Amino-6-(5'-phosphoribosylamino)uracil; 2,5-Diamino-6-(5-phospho-D-ribosylamino)pyrimidin-4(3H)-one; FADH2; Prenol; Lumichrome; Reduced FMN; Dimethylbenzimidazole; 6,7-Dimethyl-8-(D-ribityl)lumazine; 5-Amino-6-(5'-phospho-D-ribitylamino)uracil; 5-Amino-6-(1-D-ribitylamino)uracil; 7-Hydroxy-6-methyl-8-ribityllumazine; L-3,4-Dihydroxybutan-2-one 4-phosphate; 2-Amino-5-formylamino-6-(5-phospho-D-ribosylamino)pyrimidin-4(3H)-one; 2,5-Diamino-6-(5-phospho-D-ribitylamino)pyrimidin-4(3H)-one; Dimethylallyl phosphate; Prenylated FMNH2

Name of this pathway: Riboflavin metabolism - Pseudonocardia sp. AL041005-10
KEGG pathway psea00740
Class: Metabolism > Metabolism of cofactors and vitamins

Related pathways:
- Pentose phosphate pathway; Pentose and glucuronate interconversions; Purine metabolism; Porphyrin metabolism; Terpenoid backbone biosynthesis
